One subsystem of C1R06 (sirno/niche_expansion_data), a genome-scale metabolic model of an organism or community that the file does not name: 15 reactions and 7 genes.
The model file names no subsystems; reactions are grouped by the subsystem or pathway that their identifiers have in BiGG, VMH, KEGG or MetaCyc, so a group may be only a fragment of its pathway.

reaction | equation | compartment | EC | gene rule | PMID
Fatty acid biosynthesis (n-C10:0) | Acetoacetyl-ACP + 11 H+ + 3 Malonyl-[acyl-carrier protein] + 8 Nicotinamide adenine dinucleotide phosphate - reduced -> 3 Acyl carrier protein + 3 CO2 + Decanoyl-ACP (n-C10:0ACP) + 4 H2O + 8 Nicotinamide adenine dinucleotide phosphate | cytosol | - | SEED_fig_6666666_304724_peg_3522 or (SEED_fig_6666666_304724_peg_2491 and SEED_fig_6666666_304724_peg_3522) | -
Fatty acid biosynthesis (n-C12:0) | Decanoyl-ACP (n-C10:0ACP) + 3 H+ + Malonyl-[acyl-carrier protein] + 2 Nicotinamide adenine dinucleotide phosphate - reduced -> Acyl carrier protein + CO2 + Dodecanoyl-ACP (n-C12:0ACP) + H2O + 2 Nicotinamide adenine dinucleotide phosphate | cytosol | - | SEED_fig_6666666_304724_peg_3522 or (SEED_fig_6666666_304724_peg_2491 and SEED_fig_6666666_304724_peg_3522) | -
Fatty acid biosynthesis (n-C14:0) | Dodecanoyl-ACP (n-C12:0ACP) + 3 H+ + Malonyl-[acyl-carrier protein] + 2 Nicotinamide adenine dinucleotide phosphate - reduced -> Acyl carrier protein + CO2 + H2O + Myristoyl-ACP (n-C14:0ACP) + 2 Nicotinamide adenine dinucleotide phosphate | cytosol | - | SEED_fig_6666666_304724_peg_3522 or (SEED_fig_6666666_304724_peg_2491 and SEED_fig_6666666_304724_peg_3522) | -
Fatty acid biosynthesis (n-C16:0) | 3 H+ + Malonyl-[acyl-carrier protein] + Myristoyl-ACP (n-C14:0ACP) + 2 Nicotinamide adenine dinucleotide phosphate - reduced -> Acyl carrier protein + CO2 + H2O + 2 Nicotinamide adenine dinucleotide phosphate + Palmitoyl-ACP (n-C16:0ACP) | cytosol | - | SEED_fig_6666666_304724_peg_3522 or (SEED_fig_6666666_304724_peg_2491 and SEED_fig_6666666_304724_peg_3522) | -
Fatty acid biosynthesis (n-C18:0) | 3 H+ + Malonyl-[acyl-carrier protein] + 2 Nicotinamide adenine dinucleotide phosphate - reduced + Palmitoyl-ACP (n-C16:0ACP) -> Acyl carrier protein + CO2 + H2O + 2 Nicotinamide adenine dinucleotide phosphate + Octadecanoyl-ACP (n-C18:0ACP) | cytosol | - | SEED_fig_6666666_304724_peg_3522 or (SEED_fig_6666666_304724_peg_2491 and SEED_fig_6666666_304724_peg_3522) | -
Fatty acid biosynthesis (n-C20:0) | 3 H+ + Malonyl-[acyl-carrier protein] + 2 Nicotinamide adenine dinucleotide phosphate - reduced + Octadecanoyl-ACP (n-C18:0ACP) -> Acyl carrier protein + CO2 + H2O + 2 Nicotinamide adenine dinucleotide phosphate + Eicosanoyl-ACP (n-C20:0) | cytosol | - | SEED_fig_6666666_304724_peg_3522 or (SEED_fig_6666666_304724_peg_2491 and SEED_fig_6666666_304724_peg_3522) | -
Fatty acid biosynthesis (n-C18:1) | 2 H+ + Malonyl-[acyl-carrier protein] + Nicotinamide adenine dinucleotide phosphate - reduced + Palmitoyl-ACP (n-C16:0ACP) -> Acyl carrier protein + CO2 + H2O + Nicotinamide adenine dinucleotide phosphate + Cis-octadec-11-enoyl-[acyl-carrier protein] (n-C18:1) | cytosol | - | SEED_fig_6666666_304724_peg_3522 or (SEED_fig_6666666_304724_peg_2491 and SEED_fig_6666666_304724_peg_3522) | -
KAS HP2 | 2 H+ + Malonyl-[acyl-carrier protein] + Nicotinamide adenine dinucleotide phosphate - reduced + Palmitoyl-ACP (n-C16:0ACP) -> (R)-3-Hydroxyoctadecanoyl-[acyl-carrier protein] + Acyl carrier protein + CO2 + Nicotinamide adenine dinucleotide phosphate | cytosol | - | SEED_fig_6666666_304724_peg_2683 or SEED_fig_6666666_304724_peg_3522 or (SEED_fig_6666666_304724_peg_2491 and SEED_fig_6666666_304724_peg_3522) | -
Fatty acid biosynthesis (n-C16:1) | 2 H+ + Malonyl-[acyl-carrier protein] + Myristoyl-ACP (n-C14:0ACP) + Nicotinamide adenine dinucleotide phosphate - reduced -> Acyl carrier protein + CO2 + H2O + Cis-hexadec-9-enoyl-[acyl-carrier protein] (n-C16:1) + Nicotinamide adenine dinucleotide phosphate | cytosol | - | SEED_fig_6666666_304724_peg_3522 or (SEED_fig_6666666_304724_peg_2491 and SEED_fig_6666666_304724_peg_3522) | -
KAS HP | 2 H+ + Malonyl-[acyl-carrier protein] + Myristoyl-ACP (n-C14:0ACP) + Nicotinamide adenine dinucleotide phosphate - reduced -> R-3-hydroxypalmitoyl-[acyl-carrier protein] + Acyl carrier protein + CO2 + Nicotinamide adenine dinucleotide phosphate | cytosol | - | SEED_fig_6666666_304724_peg_3522 or (SEED_fig_6666666_304724_peg_2491 and SEED_fig_6666666_304724_peg_3522) | -
Fatty acid biosynthesis (n-C14:1) | Dodecanoyl-ACP (n-C12:0ACP) + 2 H+ + Malonyl-[acyl-carrier protein] + Nicotinamide adenine dinucleotide phosphate - reduced -> Acyl carrier protein + CO2 + H2O + Nicotinamide adenine dinucleotide phosphate + Cis-tetradec-7-enoyl-[acyl-carrier protein] (n-C14:1) | cytosol | - | SEED_fig_6666666_304724_peg_3522 or (SEED_fig_6666666_304724_peg_2491 and SEED_fig_6666666_304724_peg_3522) | -
C180SN | Acetoacetyl-ACP + 23 H+ + 7 Malonyl-[acyl-carrier protein] + 16 Nicotinamide adenine dinucleotide phosphate - reduced -> 7 Acyl carrier protein + 7 CO2 + 8 H2O + 16 Nicotinamide adenine dinucleotide phosphate + Octadecanoyl-ACP (n-C18:0ACP) | cytosol | - | SEED_fig_6666666_304724_peg_2683 | -
B-ketoacyl synthetase (octadecanoate) | Acetyl-CoA + 23 H+ + 8 Malonyl-CoA + 16 Nicotinamide adenine dinucleotide phosphate - reduced -> 8 CO2 + 9 Coenzyme A + 7 H2O + 16 Nicotinamide adenine dinucleotide phosphate + Octadecanoate (n-C18:0) | cytosol | 2.3.1.41 | SEED_fig_6666666_304724_peg_2496 or (SEED_fig_6666666_304724_peg_2493 and SEED_fig_6666666_304724_peg_2710 and SEED_fig_6666666_304724_peg_818) | -
B-ketoacyl synthetase (n-C18:1) | Acetyl-CoA + 22 H+ + 8 Malonyl-CoA + 15 Nicotinamide adenine dinucleotide phosphate - reduced -> 8 CO2 + 9 Coenzyme A + 7 H2O + 15 Nicotinamide adenine dinucleotide phosphate + Octadecenoate (n-C18:1) | cytosol | - | SEED_fig_6666666_304724_peg_2496 or (SEED_fig_6666666_304724_peg_2493 and SEED_fig_6666666_304724_peg_2710 and SEED_fig_6666666_304724_peg_818) | -
B-ketoacyl synthetase (n-C16:1) | Acetyl-CoA + 19 H+ + 7 Malonyl-CoA + 13 Nicotinamide adenine dinucleotide phosphate - reduced -> 7 CO2 + 8 Coenzyme A + 6 H2O + Hexadecenoate (n-C16:1) + 13 Nicotinamide adenine dinucleotide phosphate | cytosol | - | SEED_fig_6666666_304724_peg_2496 or (SEED_fig_6666666_304724_peg_2493 and SEED_fig_6666666_304724_peg_2710 and SEED_fig_6666666_304724_peg_818) | -

Genes: SEED_fig_6666666_304724_peg_3522, SEED_fig_6666666_304724_peg_2491, SEED_fig_6666666_304724_peg_2683, SEED_fig_6666666_304724_peg_2496, SEED_fig_6666666_304724_peg_2493, SEED_fig_6666666_304724_peg_2710, SEED_fig_6666666_304724_peg_818

Subsystem: Fatty acid synthesis